One subsystem of Path2Models BMID000000141454, a genome-scale metabolic model of Kitasatospora setae (strain ATCC 33774 / DSM 43861 / JCM 3304 / KCC A-0304 / NBRC 14216 / KM-6054): 3 reactions and 7 genes.
The model assigns no subsystems; reactions are grouped by the KEGG pathway of their KEGG reaction, so a group may be only a fragment of its pathway. Arrows are two-way because the pipeline did not curate directions.

reaction | equation | compartment | EC | gene rule | PMID
Acetyl-CoA:acetyl-CoA C-acetyltransferase | CoA + acetoacetyl-CoA(4-) ⇌ 2 acetyl-CoA(4-) | intracellular | 2.3.1.16, 2.3.1.9 | KSE_18900 or KSE_47240 or KSE_50380 | -
(S)-3-hydroxy-3-methylglutaryl-CoA acetoacetate-lyase (acetyl-CoA-forming) | acetoacetate + acetyl-CoA(4-) ⇌ (3S)-3-hydroxy-3-methylglutaryl-CoA(5-) | intracellular | 4.1.3.4 | KSE_26840 or MetaCyc_GJFD_2672_MONOMER | -
(R)-3-Hydroxybutanoate:NAD+ oxidoreductase | (R)-3-hydroxybutanoate + NAD(+) ⇌ H(+) + NADH(2-) + acetoacetate | intracellular | 1.1.1.30 | KSE_22240 or MetaCyc_GJFD_2210_MONOMER | -

Genes: KSE_18900, KSE_47240, KSE_50380, KSE_26840, MetaCyc_GJFD_2672_MONOMER, KSE_22240, MetaCyc_GJFD_2210_MONOMER

Subsystem: Synthesis and degradation of ketone bodies